One subsystem of 946 (emmaatlls/git_repository_emma), a genome-scale metabolic model of an organism or community that the file does not name: 11 reactions and 27 genes.
The model file names no subsystems; reactions are grouped by the subsystem or pathway that their identifiers have in BiGG, VMH, KEGG or MetaCyc, so a group may be only a fragment of its pathway.

1. Methylcrotonoyl-CoA carboxylase, EC 6.4.1.4
   3-Methylbut-2-enoyl-CoA + ATP + Bicarbonate -> 3-Methylglutaconyl-CoA + ADP + H+ + Phosphate  (cytosol)
   Genes: (DJGOON_02133 and DJGOON_06484) or (DJGOON_06481 and DJGOON_06484)

2. Methylglutaconyl-CoA hydratase, EC 4.2.1.18
   3-Methylglutaconyl-CoA + H2O <-> Hydroxymethylglutaryl CoA  (cytosol)
   Genes: DJGOON_06483

3. 2-oxoisovalerate dehydrogenase (acylating; 4-methyl-2-oxopentaoate), EC 1.2.1.25
   4-Methyl-2-oxopentanoate + CoA + NAD+ <-> CO2 + Isovaleryl-CoA + NADH  (cytosol)
   Genes: DJGOON_02708 and DJGOON_02709 and DJGOON_02710

4. 2-oxoisovalerate dehydrogenase (acylating; 3-methyl-2-oxobutanoate), EC 1.2.1.25
   3-Methyl-2-oxobutanoate + CoA + NAD+ -> CO2 + Isobutyryl-CoA + NADH  (cytosol)
   Genes: DJGOON_02708 and DJGOON_02709 and DJGOON_02710

5. R02661
   FAD + Isobutyryl-CoA <-> 2-Methylprop-2-enoyl-CoA + FADH2  (cytosol)
   Genes: DJGOON_02131

6. 3-hydroxyacyl-CoA dehydratase (3-hydroxyisobutyryl-CoA) (mitochondria), EC 4.2.1.17
   2-Methylprop-2-enoyl-CoA + H2O -> (S)-3-Hydroxyisobutyryl-CoA  (cytosol)
   Genes: DJGOON_00234 or DJGOON_01189 or DJGOON_01432 or DJGOON_02528 or DJGOON_02548 or DJGOON_02939 or DJGOON_04061 or DJGOON_05047 or DJGOON_06406

7. 2-oxoisovalerate dehydrogenase (acylating; 3-methyl-2-oxopentanoate), EC 1.2.1.25
   (S)-3-Methyl-2-oxopentanoate + CoA + NAD+ -> 2-Methylbutanoyl-CoA + CO2 + NADH  (cytosol)
   Genes: DJGOON_02708 and DJGOON_02709 and DJGOON_02710

8. 2-oxoisovalerate dehydrogenase (acylating; 3-methyl-2-oxopentanoate), EC 1.3.99.3
   2-Methylbutanoyl-CoA + FAD -> Trans-2-Methylbut-2-enoyl-CoA + FADH2  (cytosol)
   Genes: DJGOON_02131

9. 2 Methylprop 2 enoyl CoA  2 Methylbut 2 enoyl CoA, EC 4.2.1.17
   Trans-2-Methylbut-2-enoyl-CoA + H2O -> (S)-3-Hydroxy-2-methylbutyryl-CoA  (cytosol)
   Genes: DJGOON_00234 or DJGOON_00830 or DJGOON_01189 or DJGOON_01432 or DJGOON_02528 or DJGOON_02548 or DJGOON_02939 or DJGOON_04061 or DJGOON_04351 or DJGOON_05047 or DJGOON_06406

10. 3 hydroxyacyl CoA dehydrogenase  2 Methylacetoacetyl CoA, EC 1.1.1.178, 1.1.1.35
   (S)-3-Hydroxy-2-methylbutyryl-CoA + NAD+ <-> 2-Methyl-3-acetoacetyl-CoA + H+ + NADH  (cytosol)
   Genes: DJGOON_02521 or DJGOON_03469 or DJGOON_03807 or DJGOON_06223

11. 2-Methylacetyl-CoA thiolase, EC 2.3.1.16, 2.3.1.9
   2-Methyl-3-acetoacetyl-CoA + CoA -> Acetyl-CoA + Propanoyl-CoA  (cytosol)
   Genes: DJGOON_02250 or DJGOON_02523 or DJGOON_03799 or DJGOON_05249

Genes: DJGOON_02131, DJGOON_00234, DJGOON_01189, DJGOON_01432, DJGOON_02528, DJGOON_02548, DJGOON_02939, DJGOON_04061, DJGOON_05047, DJGOON_06406, DJGOON_00830, DJGOON_04351, DJGOON_02521, DJGOON_03469, DJGOON_03807, DJGOON_06223, DJGOON_02250, DJGOON_02523, DJGOON_03799, DJGOON_05249, DJGOON_02133, DJGOON_06484, DJGOON_06481, DJGOON_06483, DJGOON_02708, DJGOON_02709, DJGOON_02710

Subsystem: Valine, leucine and isoleucine degradation